Path2Models BMID000000140352: Pyruvate metabolism
Organism: Dictyoglomus turgidum (strain Z-1310 / DSM 6724)
31 reactions and 40 genes.
The model assigns no subsystems; reactions are grouped by the KEGG pathway of their KEGG reaction, so a group may be only a fragment of its pathway. Arrows are two-way because the pipeline did not curate directions.

reaction | equation | compartment | EC | gene rule | PMID
MNXR390_i: ATP:acetate phosphotransferase | acetyl phosphate(2-) + ADP ⇌ acetate + ATP | intracellular | 2.7.2.1, 2.7.2.15 | Dtur_0938 or MetaCyc_GH4F_949_MONOMER | -
MNXR461_i: Acetyl phosphate phosphohydrolase | H2O + acetyl phosphate(2-) ⇌ H(+) + acetate + phosphate | intracellular | 3.6.1.7 | Dtur_1396 | -
MNXR8294_i: diphosphate:acetate phosphotransferase | acetyl phosphate(2-) + phosphate ⇌ diphosphate(3-) + acetate | intracellular | 2.7.2.12 | Dtur_0938 | -
MNXR9724_i: Acetate:CoA ligase (ADP-forming) | CoA + acetate + ATP ⇌ acetyl-CoA(4-) + ADP + phosphate | intracellular | 6.2.1.13 | - | -
MNXR56605_i: pyruvate:ferredoxin 2-oxidoreductase (CoA-acetylating) | H(+) + CO(2) + reduced ferredoxin + acetyl-CoA(4-) ⇌ CoA + oxidized ferredoxin + pyruvate | intracellular | 1.2.7.-, 1.2.7.1 | Dtur_0260 or Dtur_0261 or Dtur_0262 or Dtur_0263 or Dtur_0515 or MetaCyc_GH4F_261_MONOMER or MetaCyc_GH4F_1729_MONOMER or MetaCyc_GH4F_260_MONOMER | -
MNXR3215_i: (S)-Lactate:NAD+ oxidoreductase | H(+) + NADH(2-) + pyruvate ⇌ (S)-lactate + NAD(+) | intracellular | 1.1.1.27 | Dtur_0700 or MetaCyc_GH4F_701_MONOMER | -
MNXR3190_i: (S)-Lactate:ferricytochrome-c 2-oxidoreductase | 2 H(+) + pyruvate + 2 ferrocytochrome c ⇌ (S)-lactate + 2 ferricytochrome c | intracellular | 1.1.2.3 | Dtur_0700 | -
MNXR6946_i: (S)-Lactate:oxaloacetate oxidoreductase | pyruvate + (S)-malate ⇌ (S)-lactate + oxaloacetate | intracellular | 1.1.99.7 | Dtur_0700 | -
MNXR3204_i: (S)-lactaldehyde:NAD+ oxidoreductase | H2O + (S)-lactaldehyde + NAD(+) ⇌ 2 H(+) + NADH(2-) + (S)-lactate | intracellular | 1.2.1.-, 1.2.1.21, 1.2.1.22 | - | -
MNXR60456_i: enzyme N6-(dihydrolipoyl)lysine:NAD+ oxidoreductase | H(+) + NADH(2-) + Enzyme N6-(lipoyl)lysine ⇌ dihydrolipoylprotein + NAD(+) | intracellular | 1.8.1.4 | Dtur_0515 or Dtur_1678 or Dtur_1679 or Dtur_0419 or Dtur_0260 or Dtur_0261 or Dtur_0262 or Dtur_0263 | -
MNXR15075_i: acetyl-CoA:enzyme N6-(dihydrolipoyl)lysine S-acetyltransferase | dihydrolipoylprotein + acetyl-CoA(4-) ⇌ CoA + [Dihydrolipoyllysine-residue acetyltransferase] S-acetyldihydrolipoyllysine | intracellular | 2.3.1.12 | Dtur_0515 or Dtur_0260 or Dtur_0261 or Dtur_0262 or Dtur_0263 | -
MNXR59470_i: R03270 | H(+) + [Dihydrolipoyllysine-residue acetyltransferase] S-acetyldihydrolipoyllysine + Thiamine diphosphate ⇌ 2-Hydroxyethyl-ThPP + Enzyme N6-(lipoyl)lysine | intracellular | 1.2.4.1 | Dtur_0515 or Dtur_0260 or Dtur_0261 or Dtur_0262 or Dtur_0263 | -
MNXR59103_i: pyruvate:thiamin diphosphate acetaldehydetransferase (decarboxylating) | H(+) + H(+) + pyruvate + Thiamine diphosphate ⇌ CO(2) + 2-Hydroxyethyl-ThPP | intracellular | 1.2.4.1, 2.2.1.6, 4.1.1.1 | Dtur_1187 or Dtur_1188 or Dtur_0515 or Dtur_0260 or Dtur_0261 or Dtur_0262 or Dtur_0263 | -
MNXR3470_i: (S)-malate:NAD+ oxidoreductase (decarboxylating) | NAD(+) + (S)-malate ⇌ NADH(2-) + CO(2) + pyruvate | intracellular | 1.1.1.38, 1.1.1.39, 1.1.1.40, 4.1.1.3 | Dtur_0967 or MetaCyc_GH4F_980_MONOMER | -
MNXR3471_i: (S)-Malate:NADP+ oxidoreductase(oxaloacetate-decarboxylating) | CO(2) + pyruvate + NADPH ⇌ NADP(+) + (S)-malate | intracellular | 1.1.1.38, 1.1.1.39, 1.1.1.40, 4.1.1.3 | MetaCyc_GH4F_980_MONOMER | -
MNXR2338_i: (S)-malate hydro-lyase (fumarate-forming) | H2O + fumarate(2-) ⇌ (S)-malate | intracellular | 4.2.1.2 | Dtur_1340 or Dtur_1341 or MetaCyc_GH4F_1382_MONOMER | -
MNXR3464_i: (S)-malate:NAD+ oxidoreductase | H(+) + NADH(2-) + oxaloacetate ⇌ NAD(+) + (S)-malate | intracellular | 1.1.1.299, 1.1.1.37, 1.1.1.38 | MetaCyc_GH4F_750_MONOMER | -
MNXR3212_i: (R)-Lactate:NAD+ oxidoreductase | H(+) + NADH(2-) + pyruvate ⇌ (R)-lactate + NAD(+) | intracellular | 1.1.1.28 | MetaCyc_GH4F_1827_MONOMER | -
MNXR657_i: Acetaldehyde:NAD+ oxidoreductase | H2O + acetaldehyde + NAD(+) ⇌ 2 H(+) + NADH(2-) + acetate | intracellular | 1.17.1.4, 1.2.1.18, 1.2.1.19, 1.2.1.21, 1.2.1.22, 1.2.1.24, 1.2.1.28, 1.2.1.3, 1.2.1.31, 1.2.1.32, 1.2.1.36, 1.2.1.39, 1.2.1.41, 1.2.1.46, 1.2.1.47, 1.2.1.48, 1.2.1.5, 1.2.1.69, 1.2.1.8, 1.5.1.12 | MetaCyc_GH4F_485_MONOMER | -
MNXR353_i: acetaldehyde:NAD+ oxidoreductase (CoA-acetylating) | H(+) + NADH(2-) + acetyl-CoA(4-) ⇌ CoA + acetaldehyde + NAD(+) | intracellular | 1.2.1.10 | MetaCyc_GH4F_485_MONOMER | -
MNXR4383_i: ATP:oxaloacetate carboxy-lyase (transphosphorylating;phosphoenolpyruvate-forming) | CO(2) + ADP + phosphoenolpyruvate ⇌ ATP + oxaloacetate | intracellular | 4.1.1.49 | - | -
MNXR4545_i: ATP:pyruvate 2-O-phosphotransferase | pyruvate + ATP ⇌ H(+) + ADP + phosphoenolpyruvate | intracellular | 2.7.1.40 | Dtur_1796 or MetaCyc_GH4F_1848_MONOMER | -
MNXR4389_i: ATP:pyruvate,phosphate phosphotransferase | pyruvate + ATP + phosphate ⇌ H(+) + diphosphate(3-) + AMP + phosphoenolpyruvate | intracellular | 2.7.9.1 | Dtur_1318 or MetaCyc_GH4F_1359_MONOMER | -
MNXR15015_i: NTP:pyruvate O2-phosphotransferase | pyruvate + ribonucleoside triphosphate ⇌ ribonucleoside diphosphate + phosphoenolpyruvate | intracellular | 2.7.1.40 | Dtur_1796 | -
MNXR4414_i: ATP:pyruvate,water phosphotransferase | H2O + pyruvate + ATP ⇌ 2 H(+) + AMP + phosphoenolpyruvate + phosphate | intracellular | 2.7.9.2 | Dtur_1796 or MetaCyc_GH4F_1359_MONOMER | -
MNXR4175_i: Acetyl-CoA:formate C-acetyltransferase | CoA + pyruvate ⇌ acetyl-CoA(4-) + formate | intracellular | 1.97.1.4, 2.3.1.54 | Dtur_0260 or Dtur_0261 or Dtur_0262 or Dtur_0263 or Dtur_0515 | -
MNXR3135_i: acetyl-CoA:3-methyl-2-oxobutanoate C-acetyltransferase (thioester-hydrolysing, carboxymethyl-forming) | H2O + acetyl-CoA(4-) + 3-methyl-2-oxobutanoate ⇌ H(+) + CoA + (2S)-2-isopropylmalate(2-) | intracellular | 2.3.3.13, 4.1.3.12 | Dtur_1190 or Dtur_1194 or MetaCyc_GH4F_1217_MONOMER | -
MNXR2925_i: acetyl-CoA:2-oxoglutarate C-acetyltransferase (thioester-hydrolysing, carboxymethyl forming) | H2O + 2-oxoglutarate + acetyl-CoA(4-) ⇌ H(+) + (2R)-homocitrate + CoA | intracellular | 2.3.3.14, 4.1.3.21 | Dtur_1629 | -
MNXR358_i: Acetyl-CoA:carbon-dioxide ligase (ADP-forming) | H(+) + malonyl-CoA(5-) + ADP + phosphate ⇌ acetyl-CoA(4-) + ATP + bicarbonate | intracellular | 6.4.1.2 | Dtur_1038 or Dtur_1039 or Dtur_1389 or Dtur_1390 | -
MNXR4502_i: acetyl-CoA:phosphate acetyltransferase | CoA + acetyl phosphate(2-) ⇌ acetyl-CoA(4-) + phosphate | intracellular | 2.3.1.8 | MetaCyc_GH4F_757_MONOMER | -
MNXR35686_i: Succinate:ubiquinone oxidoreductase | succinate(2-) + Ubiquinone ⇌ Ubiquinol + fumarate(2-) | intracellular | 1.3.5.1 | Dtur_0445 | -

Genes: Dtur_0700, MetaCyc_GH4F_701_MONOMER, Dtur_1796, MetaCyc_GH4F_1848_MONOMER, Dtur_0515, Dtur_1678, Dtur_1679, Dtur_0419, Dtur_0260, Dtur_0261, Dtur_0262, Dtur_0263, MetaCyc_GH4F_261_MONOMER, MetaCyc_GH4F_1729_MONOMER, MetaCyc_GH4F_260_MONOMER, Dtur_1340, Dtur_1341, MetaCyc_GH4F_1382_MONOMER, Dtur_1190, Dtur_1194, MetaCyc_GH4F_1217_MONOMER, Dtur_1629, Dtur_0938, MetaCyc_GH4F_949_MONOMER, Dtur_1318, MetaCyc_GH4F_1359_MONOMER, Dtur_0967, MetaCyc_GH4F_980_MONOMER, Dtur_1038, Dtur_1039, Dtur_1389, Dtur_1390, Dtur_1396, Dtur_1187, Dtur_1188, Dtur_0445, MetaCyc_GH4F_1827_MONOMER, MetaCyc_GH4F_757_MONOMER, MetaCyc_GH4F_750_MONOMER, MetaCyc_GH4F_485_MONOMER